pinoresinol degradation in an organism or community that the file does not name
Subsystem of Cecum.out.p_ctg.gfa.seq.fa.len.circular.fa.009 (ParkinsonLab/ChickenGIT_modeling), a genome-scale metabolic model of an organism or community that the file does not name. It holds 5 reactions and 2 genes.

1. 3-oxoadipate:NAD+ oxidoreductase (rxn02141_c0), EC 1.3.1.32
   H+ + NADH + Maleylacetate → NAD + 3-Oxoadipate  (cytosol)
   Genes: Cecum_out_p_ctg_gfa_seq_fa_len_circular__186080_184671

2. 3-oxoadipate:NADP+ oxidoreductase (rxn02142_c0), EC 1.3.1.32
   H+ + NADPH + Maleylacetate → NADP + 3-Oxoadipate  (cytosol)
   Genes: Cecum_out_p_ctg_gfa_seq_fa_len_circular__186080_184671

3. vanillin:NAD oxidoreductase (rxn03969_c0), EC 1.2.1.67
   H2O + NAD + Vanillin → 2 H+ + NADH + Vanillate  (cytosol)
   Genes: Cecum_out_p_ctg_gfa_seq_fa_len_circular__186101_184662

4. Vanillin: NAD oxidoreductase (34dhbald) (rxn12681_c0), EC 1.2.1.67
   H2O + NAD + Protocatechualdehyde ⇌ H+ + NADH + Protocatechuate  (cytosol)
   Genes: Cecum_out_p_ctg_gfa_seq_fa_len_circular__186101_184662

5. maleylacetate reductase (rxn16086_c0), EC 1.3.1.32
   H+ + NADH + 5-Methylmaleylacetate → NAD + 2-Methyl-3-oxoadipate  (cytosol)
   Genes: Cecum_out_p_ctg_gfa_seq_fa_len_circular__186080_184671

Genes: Cecum_out_p_ctg_gfa_seq_fa_len_circular__186080_184671, Cecum_out_p_ctg_gfa_seq_fa_len_circular__186101_184662